Cardiolipin Biosynthesis CL(i-14:0/i-15:0/i-22:0/i-16:0) (SMP0062929, PW063888)

Organism: Homo sapiens
Category: Disease

Summary:
Cardiolipin (CL) is an important component of the inner mitochondrial membrane where it constitutes about 20% of the total lipid composition. It is essential for the optimal function of numerous enzymes that are involved in mitochondrial energy metabolism. (Wikipedia) Cardiolipin biosynthesis occurs mainly in the mitochondria, but there also exists an alternative synthesis route for CDP-diacylglycerol that takes place in the endoplasmic reticulum. This second route may supplement this pathway. All membrane-localized enzymes are coloured dark green in the image. First, dihydroxyacetone phosphate (or glycerone phosphate) from glycolysis is used by the cytosolic enzyme glycerol-3-phosphate dehydrogenase [NAD(+)] to synthesize sn-glycerol 3-phosphate. Second, the mitochondrial outer membrane enzyme glycerol-3-phosphate acyltransferase esterifies an acyl-group to the sn-1 position of sn-glycerol 3-phosphate to form 1-acyl-sn-glycerol 3-phosphate (lysophosphatidic acid or LPA). Third, the enzyme 1-acyl-sn-glycerol-3-phosphate acyltransferase converts LPA into phosphatidic acid (PA or 1,2-diacyl-sn-glycerol 3-phosphate) by esterifying an acyl-group to the sn-2 position of the glycerol backbone. PA is then transferred to the inner mitochondrial membrane to continue cardiolipin synthesis. Fourth, magnesium-dependent phosphatidate cytidylyltransferase catalyzes the conversion of PA into CDP-diacylglycerol. Fifth, CDP-diacylglycerol--glycerol-3-phosphate 3-phosphatidyltransferase synthesizes phosphatidylglycerophosphate (PGP). Sixth, phosphatidylglycerophosphatase and protein-tyrosine phosphatase dephosphorylates PGP to form phosphatidylglycerol (PG). Last, cardiolipin synthase catalyzes the synthesis of cardiolipin by transferring a phosphatidyl group from a second CDP-diacylglycerol to PG. It requires a divalent metal cation cofactor. Newly synthesized cardiolipins undergo remodeling, a process carried out by the enzyme tafazzin. A mutated tafazzin gene disrupts this post-synthetic remodeling and causes Barth syndrome (BTHS), an X-linked human disease (PMID: 16973164). BTHS patients seem to lack acyl specificity and consequently, many potential cardiolipin species can exist (PMID: 16226238).

Reactions and transport:
1. NADH + Dihydroxyacetone phosphate + Hydrogen Ion => NAD + Glycerol 3-phosphate; catalyst: Glycerol-3-phosphate dehydrogenase [NAD(+)], cytoplasmic (GPD1)
2. Isotetradecanoyl-CoA + Glycerol 3-phosphate => Coenzyme A + LPA(i-14:0/0:0); catalyst: Glycerol-3-phosphate acyltransferase 1, mitochondrial (GPAM)
3. LPA(i-14:0/0:0) + Isopentadecanoyl-CoA => Coenzyme A + PA(i-14:0/i-15:0); catalyst: 1-acyl-sn-glycerol-3-phosphate acyltransferase epsilon (AGPAT5)
4. Cytidine triphosphate + PA(i-14:0/i-15:0) => CDP-DG(i-14:0/i-15:0) + Pyrophosphate; catalyst: Phosphatidate cytidylyltransferase 2 (CDS2); EC 2.7.7.41
5. CDP-DG(i-14:0/i-15:0) + Glycerol 3-phosphate => PGP(i-14:0/i-15:0) + Cytidine monophosphate; catalyst: CDP-diacylglycerol--glycerol-3-phosphate 3-phosphatidyltransferase, mitochondrial (PGS1); EC 2.7.8.5
6. PGP(i-14:0/i-15:0) + Water => PG(i-14:0/i-15:0) + Phosphate; catalyst: Phosphatidylglycerophosphatase and protein-tyrosine phosphatase 1 (PTPMT1)
7. CDP-DG(i-22:0/i-16:0) + PG(i-14:0/i-15:0) => Cytidine monophosphate + CL(i-14:0/i-15:0/i-22:0/i-16:0); catalyst: Cardiolipin synthase (CRLS1)

Linked pathways:
Glycolysis via Dihydroxyacetone phosphate

Proteins:
Phosphatidate cytidylyltransferase 2 (CDS2, O95674); Cardiolipin synthase (CRLS1, Q9UJA2); CDP-diacylglycerol--glycerol-3-phosphate 3-phosphatidyltransferase, mitochondrial (PGS1, Q32NB8); Glycerol-3-phosphate acyltransferase 1, mitochondrial (GPAM, Q9HCL2); Glycerol-3-phosphate dehydrogenase [NAD(+)], cytoplasmic (GPD1, P21695); Phosphatidylglycerophosphatase and protein-tyrosine phosphatase 1 (PTPMT1, Q8WUK0); 1-acyl-sn-glycerol-3-phosphate acyltransferase epsilon (AGPAT5, Q9NUQ2)

Metabolites:
CDP-DG(i-14:0/i-15:0); CDP-DG(i-22:0/i-16:0); CL(i-14:0/i-15:0/i-22:0/i-16:0); Coenzyme A; Cytidine monophosphate; Cytidine triphosphate; Dihydroxyacetone phosphate; Glycerol 3-phosphate; Hydrogen Ion; Isopentadecanoyl-CoA; Isotetradecanoyl-CoA; LPA(i-14:0/0:0); NAD; NADH; PA(i-14:0/i-15:0); PG(i-14:0/i-15:0); PGP(i-14:0/i-15:0); Phosphate; Pyrophosphate; Water

References:
PMID 16678169, PMID 21173190, PMID 22409430, PMID 18238778, PMID 16460752, PMID 24549054, PMID 7772607, PMID 14702039, PMID 17974005